One subsystem of Pichia pastoris GEM model (Ampholyt/ppa-yli-comparison), a genome-scale metabolic model of Komagataella pastoris: 3 reactions.

- L-Glutamine + chorismate ⇌ H+ + L-Glutamate + Pyruvate + Anthranilate in the cytosol. anthranilate synthase (EC 4.1.3.27), no gene assigned.
- L-Glutamine + D-Fructose 6-phosphate ⇌ L-Glutamate + D-Glucosamine 6-phosphate in the cytosol. glutamine-fructose-6-phosphate transaminase (EC 2.6.1.16), no gene assigned.
- Ammonium + L-Glutamate + ATP ⇌ H+ + Phosphate + L-Glutamine + ADP in the cytosol. glutamine synthetase (EC 6.3.1.2), no gene assigned.

Subsystem: Glutamine Metabolism